phytocassanes biosynthesis, shared reactions in an organism or community that the file does not name
Subsystem of metaCycRxns (SysBioChalmers/RAVEN), a genome-scale metabolic model of an organism or community that the file does not name. It holds 11 reactions.

- 5beta,8alpha,9beta,10alpha,14beta-13-ethenyl-14-methylpodocarp-12-ene + O2 + Red-NADPH-Hemoprotein-Reductases → (2alpha,5beta,8alpha,9beta,10alpha,14beta)-13-ethenyl-14-methylpodocarp-12-en-2-ol + Flavin + H2O. RXN-15462, no gene assigned. PMID 21985968.
- (2alpha,5beta,8alpha,9beta,10alpha,14beta)-13-ethenyl-14-methylpodocarp-12-en-2-ol + O2 + Red-NADPH-Hemoprotein-Reductases → (2alpha,3alpha,5beta,8alpha,9beta,10alpha,14beta)-13-ethenyl-14-methylpodocarp-12-ene-2,3-diol + Flavin + H2O. RXN-18945, no gene assigned. PMID 21985968.
- (2alpha,3alpha,5beta,8alpha,9beta,10alpha,14beta)-13-ethenyl-14-methylpodocarp-12-ene-2,3-diol + O2 + Red-NADPH-Hemoprotein-Reductases → (3alpha,5beta,8alpha,9beta,10alpha,14beta)-13-ethenyl-3-hydroxy-14-methylpodocarp-12-en-2-one + Flavin + 2 H2O. RXN-18946, no gene assigned. PMID 21985968.
- (3alpha,5beta,8alpha,9beta,10alpha,14beta)-13-ethenyl-3-hydroxy-14-methylpodocarp-12-en-2-one + O2 + Red-NADPH-Hemoprotein-Reductases → (2alpha,3alpha,14alpha)-2,3-dihydroxy-14-methyl-13-vinylpodocarp-12-en-11-one + Flavin + H2O. RXN-15463, no gene assigned. PMID 21985968.
- (2alpha,5beta,8alpha,9beta,10alpha,14beta)-13-ethenyl-14-methylpodocarp-12-en-2-ol + O2 + Red-NADPH-Hemoprotein-Reductases → (5beta,8alpha,9beta,10alpha,14beta)-13-ethenyl-14-methylpodocarp-12-en-2-one + Flavin + 2 H2O. RXN-18941, no gene assigned. PMID 21985968.
- (5beta,8alpha,9beta,10alpha,14beta)-13-ethenyl-14-methylpodocarp-12-en-2-one + O2 + Red-NADPH-Hemoprotein-Reductases → (3alpha,5beta,8alpha,9beta,10alpha,14beta)-13-ethenyl-3-hydroxy-14-methylpodocarp-12-en-2-one + Flavin + H2O. RXN-18942, no gene assigned. PMID 21985968.
- 5beta,8alpha,9beta,10alpha,14beta-13-ethenyl-14-methylpodocarp-12-ene + O2 + Red-NADPH-Hemoprotein-Reductases → 3alpha-hydroxy-ent-cassa-12,15-diene + Flavin + H2O. ent-cassa-12,15-diene hydroxylase, no gene assigned. PMID 22247270.
- 3alpha-hydroxy-ent-cassa-12,15-diene + 2 O2 + 2 Red-NADPH-Hemoprotein-Reductases → (3alpha,14alpha)-3-hydroxy-14-methyl-13-vinylpodocarp-12-en-11-one + 2 Flavin + 3 H2O. RXN-15445, no gene assigned.
- (3alpha,14alpha)-3-hydroxy-14-methyl-13-vinylpodocarp-12-en-11-one + O2 + Red-NADPH-Hemoprotein-Reductases → (2alpha,3alpha,14alpha)-2,3-dihydroxy-14-methyl-13-vinylpodocarp-12-en-11-one + Flavin + H2O. RXN-15433, no gene assigned. PMID 21985968.
- 5beta,8alpha,9beta,10alpha,14beta-13-ethenyl-14-methylpodocarp-12-ene + O2 + Red-NADPH-Hemoprotein-Reductases → 13-ethenyl-14beta-methyl-5beta,8alpha,9beta,10alpha-podocarp-12-en-11alpha-ol + Flavin + H2O. ent-cassa-12,15-diene 11-hydroxylase (EC 1.14.14.112), no gene assigned.
- 13-ethenyl-14beta-methyl-5beta,8alpha,9beta,10alpha-podocarp-12-en-11alpha-ol → (3alpha,14alpha)-3-hydroxy-14-methyl-13-vinylpodocarp-12-en-11-one. RXN-15432, no gene assigned. PMID 21985968.